Sterol Metabolism in Saccharomyces cerevisiae S288C
Subsystem of Results_151012_ethanol_0.25_iMM904_NADcorrected_1127_FTHFLm_g_m_n_c (tlawrence3/Tasmanian-Devil), a genome-scale metabolic model of Saccharomyces cerevisiae S288C. It holds 3 reactions and 3 genes.
The model file names no subsystems; reactions are grouped by the subsystem or pathway that their identifiers have in BiGG, VMH, KEGG or MetaCyc, so a group may be only a fragment of its pathway.

1. C 5 sterol desaturase
   episterol -> ergosta 5 7 24 28 trienol  (cytosol)
   Genes: ERG3

2. C 22 sterol desaturase  NADP
   ergosta 5 7 24 28 trienol -> Ergosta 5 7 22 24 28 tetraen 3beta ol  (cytosol)
   Genes: ERG5 and NCP1

3. Cholestenol delta isomerase  lumped reaction, EC 5.3.3.5
   S Adenosyl L methionine + zymosterol -> S Adenosyl L homocysteine + Ergosta 5 7 22 24 28 tetraen 3beta ol  (cytosol)